# Biosynthesis of amino acids - Burkholderia cenocepacia DWS 37E-2
KEGG pathway bcew01230
Organism: Burkholderia cenocepacia DWS 37E-2 (Prokaryotes > Bacteria > Betaproteobacteria > Burkholderia)
The steps and any description are KEGG's general ones. This genome's genes are matched to them by orthology.
Only part of this genome's gene assignments is listed here.
Class: Pathway map

This map presents a modular architecture of the biosynthesis pathways of twenty amino acids, which may be viewed as consisting of the core part and its extensions. The core part is the KEGG module for conversion of three-carbon compounds from glyceraldehyde-3P to pyruvate, together with the pathways around serine and glycine. This KEGG module is the most conserved one in the KEGG MODULE database and is found in almost all the completely sequenced genomes. The extensions are the pathways containing the reaction modules RM001, RM033, RM032, and RM002 for biosynthesis of branched-chain amino acids (left) and basic amino acids (bottom), and the pathways for biosynthesis of histidine and aromatic amino acids (top right). It is interesting to note that the so-called essential amino acids that cannot be synthesized in human and other organisms generally appear in these extensions. Furthermore, the bottom extension of basic amino acids appears to be most divergent containing multiple pathways for lysine biosynthesis and multiple gene sets for arginine biosynthesis.

Valine/isoleucine biosynthesis, pyruvate => valine / 2-oxobutanoate => isoleucine (module M00019, complete in this genome):
(1) Pyruvate => (S)-2-Acetolactate. (S)-2-Acetolactate + CO2 <=> 2 Pyruvate (R00226, EC 2.2.1.6). Catalysed by acetolactate synthase I/II/III large subunit: ilvB (DM40_2915), DM40_3789, DM40_4674, DM40_913; acetolactate synthase I/III small subunit: ilvN (DM40_2914).
(2) (S)-2-Acetolactate <=> 3-Hydroxy-3-methyl-2-oxobutanoic acid (R05071, EC 1.1.1.86). Catalysed by ketol-acid reductoisomerase: ilvC (DM40_2913).
(3) 3-Hydroxy-3-methyl-2-oxobutanoic acid => (R)-2,3-Dihydroxy-3-methylbutanoate. (R)-2,3-Dihydroxy-3-methylbutanoate + NADP+ <=> 3-Hydroxy-3-methyl-2-oxobutanoic acid + NADPH + H+ (R04440, EC 1.1.1.86). Catalysed by ketol-acid reductoisomerase: ilvC.
  Alternative to steps 2-3: (S)-2-Acetolactate => (R)-2,3-Dihydroxy-3-methylbutanoate. (R)-2,3-Dihydroxy-3-methylbutanoate + NADP+ <=> (S)-2-Acetolactate + NADPH + H+ (R04439, EC 1.1.1.86). Catalysed by ketol-acid reductoisomerase: ilvC.
(4) (R)-2,3-Dihydroxy-3-methylbutanoate => 3-Methyl-2-oxobutanoic acid. (R)-2,3-Dihydroxy-3-methylbutanoate <=> 3-Methyl-2-oxobutanoic acid + H2O (R04441, EC 4.2.1.9). Catalysed by dihydroxy-acid dehydratase: ilvD (DM40_100), ilvD (DM40_4174).
(5) 3-Methyl-2-oxobutanoic acid <=> L-Valine. L-Valine + 2-Oxoglutarate <=> 3-Methyl-2-oxobutanoic acid + L-Glutamate (R01214, EC 2.6.1.42). Catalysed by branched-chain amino acid aminotransferase: ilvE (DM40_262).
(6) New starting compound: 2-Oxobutanoate => (S)-2-Aceto-2-hydroxybutanoate. Pyruvate + 2-Oxobutanoate <=> (S)-2-Aceto-2-hydroxybutanoate + CO2 (R08648, EC 2.2.1.6). Catalysed by acetolactate synthase I/II/III large subunit: ilvB, DM40_3789, DM40_4674, DM40_913; acetolactate synthase I/III small subunit: ilvN.
(7) (S)-2-Aceto-2-hydroxybutanoate <=> (R)-3-Hydroxy-3-methyl-2-oxopentanoate (R05069, EC 1.1.1.86). Catalysed by ketol-acid reductoisomerase: ilvC.
(8) (R)-3-Hydroxy-3-methyl-2-oxopentanoate => (R)-2,3-Dihydroxy-3-methylpentanoate. (R)-2,3-Dihydroxy-3-methylpentanoate + NADP+ <=> (R)-3-Hydroxy-3-methyl-2-oxopentanoate + NADPH + H+ (R05068, EC 1.1.1.86). Catalysed by ketol-acid reductoisomerase: ilvC.
(9) (R)-2,3-Dihydroxy-3-methylpentanoate => (S)-3-Methyl-2-oxopentanoic acid. (R)-2,3-Dihydroxy-3-methylpentanoate <=> (S)-3-Methyl-2-oxopentanoic acid + H2O (R05070, EC 4.2.1.9). Catalysed by dihydroxy-acid dehydratase: ilvD.
(10) (S)-3-Methyl-2-oxopentanoic acid <=> L-Isoleucine. L-Isoleucine + 2-Oxoglutarate <=> (S)-3-Methyl-2-oxopentanoic acid + L-Glutamate (R02199, EC 2.6.1.42). Catalysed by branched-chain amino acid aminotransferase: ilvE.

Lysine biosynthesis, succinyl-DAP pathway, aspartate => lysine (module M00016, complete in this genome):
(1) L-Aspartate => 4-Phospho-L-aspartate. ATP + L-Aspartate <=> ADP + 4-Phospho-L-aspartate (R00480, EC 2.7.2.4). Catalysed by aspartate kinase: DM40_2714.
(2) 4-Phospho-L-aspartate => L-Aspartate 4-semialdehyde. L-Aspartate 4-semialdehyde + Orthophosphate + NADP+ <=> 4-Phospho-L-aspartate + NADPH + H+ (R02291, EC 1.2.1.11). Catalysed by aspartate-semialdehyde dehydrogenase: asd (DM40_3956).
(3) L-Aspartate 4-semialdehyde => (2S,4S)-4-Hydroxy-2,3,4,5-tetrahydrodipicolinate. L-Aspartate 4-semialdehyde + Pyruvate <=> (2S,4S)-4-Hydroxy-2,3,4,5-tetrahydrodipicolinate + H2O (R10147, EC 4.3.3.7). Catalysed by 4-hydroxy-tetrahydrodipicolinate synthase: DM40_2089, dapA (DM40_2735), DM40_3340, dapA (DM40_545).
(4) (2S,4S)-4-Hydroxy-2,3,4,5-tetrahydrodipicolinate => 2,3,4,5-Tetrahydrodipicolinate. 2,3,4,5-Tetrahydrodipicolinate + NAD+ + H2O <=> (2S,4S)-4-Hydroxy-2,3,4,5-tetrahydrodipicolinate + NADH + H+ (R04198, EC 1.17.1.8). Catalysed by 4-hydroxy-tetrahydrodipicolinate reductase: dapB (DM40_1349). Alternatively: 2,3,4,5-Tetrahydrodipicolinate + NADP+ + H2O <=> (2S,4S)-4-Hydroxy-2,3,4,5-tetrahydrodipicolinate + NADPH + H+ (R04199, EC 1.17.1.8). Catalysed by 4-hydroxy-tetrahydrodipicolinate reductase: dapB.
(5) 2,3,4,5-Tetrahydrodipicolinate => N-Succinyl-2-L-amino-6-oxoheptanedioate. Succinyl-CoA + 2,3,4,5-Tetrahydrodipicolinate + H2O <=> CoA + N-Succinyl-2-L-amino-6-oxoheptanedioate (R04365, EC 2.3.1.117). Catalysed by 2,3,4,5-tetrahydropyridine-2,6-dicarboxylate N-succinyltransferase: dapD (DM40_2666).
(6) N-Succinyl-2-L-amino-6-oxoheptanedioate => N-Succinyl-LL-2,6-diaminoheptanedioate. N-Succinyl-LL-2,6-diaminoheptanedioate + 2-Oxoglutarate <=> N-Succinyl-2-L-amino-6-oxoheptanedioate + L-Glutamate (R04475, EC 2.6.1.17). Catalysed by acetylornithine/N-succinyldiaminopimelate aminotransferase: argD (DM40_127); N-succinyldiaminopimelate aminotransferase: dapC (DM40_2665).
(7) N-Succinyl-LL-2,6-diaminoheptanedioate => LL-2,6-Diaminoheptanedioate. N-Succinyl-LL-2,6-diaminoheptanedioate + H2O <=> Succinate + LL-2,6-Diaminoheptanedioate (R02734, EC 3.5.1.18). Catalysed by succinyl-diaminopimelate desuccinylase: dapE (DM40_2668).
(8) LL-2,6-Diaminoheptanedioate <=> meso-2,6-Diaminoheptanedioate (R02735, EC 5.1.1.7). Catalysed by diaminopimelate epimerase: dapF (DM40_686).
(9) meso-2,6-Diaminoheptanedioate => L-Lysine. meso-2,6-Diaminoheptanedioate <=> L-Lysine + CO2 (R00451, EC 4.1.1.20). Catalysed by diaminopimelate decarboxylase: lysA (DM40_4837).

Histidine biosynthesis, PRPP => histidine (module M00026, complete in this genome):
(1) 5-Phospho-alpha-D-ribose 1-diphosphate => 1-(5-Phospho-D-ribosyl)-ATP. 1-(5-Phospho-D-ribosyl)-ATP + Diphosphate <=> ATP + 5-Phospho-alpha-D-ribose 1-diphosphate (R01071, EC 2.4.2.17). Catalysed by ATP phosphoribosyltransferase: hisG (DM40_1141); ATP phosphoribosyltransferase regulatory subunit: hisZ (DM40_2400).
(2) 1-(5-Phospho-D-ribosyl)-ATP => Phosphoribosyl-AMP. 1-(5-Phospho-D-ribosyl)-ATP + H2O <=> Phosphoribosyl-AMP + Diphosphate (R04035, EC 3.6.1.31). Catalysed by phosphoribosyl-ATP pyrophosphohydrolase: hisE (DM40_1150).
(3) Phosphoribosyl-AMP => 5-(5-Phospho-D-ribosylaminoformimino)-1-(5-phosphoribosyl)-imidazole-4-carboxamide. Phosphoribosyl-AMP + H2O <=> 5-(5-Phospho-D-ribosylaminoformimino)-1-(5-phosphoribosyl)-imidazole-4-carboxamide (R04037, EC 3.5.4.19). Catalysed by phosphoribosyl-AMP cyclohydrolase: DM40_1149.
(4) 5-(5-Phospho-D-ribosylaminoformimino)-1-(5-phosphoribosyl)-imidazole-4-carboxamide <=> N-(5'-Phospho-D-1'-ribulosylformimino)-5-amino-1-(5''-phospho-D-ribosyl)-4-imidazolecarboxamide (R04640, EC 5.3.1.16). Catalysed by phosphoribosylformimino-5-aminoimidazole carboxamide ribotide isomerase: hisA (DM40_1147).
(5) N-(5'-Phospho-D-1'-ribulosylformimino)-5-amino-1-(5''-phospho-D-ribosyl)-4-imidazolecarboxamide => D-erythro-1-(Imidazol-4-yl)glycerol 3-phosphate. N-(5'-Phospho-D-1'-ribulosylformimino)-5-amino-1-(5''-phospho-D-ribosyl)-4-imidazolecarboxamide + L-Glutamine <=> D-erythro-1-(Imidazol-4-yl)glycerol 3-phosphate + 1-(5'-Phosphoribosyl)-5-amino-4-imidazolecarboxamide + L-Glutamate (R04558, EC 4.3.2.10). Catalysed by imidazole glycerol-phosphate synthase subunit HisF: hisF (DM40_1148); imidazole glycerol-phosphate synthase subunit HisH: hisH (DM40_1146).
(6) D-erythro-1-(Imidazol-4-yl)glycerol 3-phosphate => 3-(Imidazol-4-yl)-2-oxopropyl phosphate. D-erythro-1-(Imidazol-4-yl)glycerol 3-phosphate <=> 3-(Imidazol-4-yl)-2-oxopropyl phosphate + H2O (R03457, EC 4.2.1.19). Catalysed by imidazoleglycerol-phosphate dehydratase: DM40_1144.
(7) 3-(Imidazol-4-yl)-2-oxopropyl phosphate => L-Histidinol phosphate. L-Histidinol phosphate + 2-Oxoglutarate <=> 3-(Imidazol-4-yl)-2-oxopropyl phosphate + L-Glutamate (R03243, EC 2.6.1.9). Catalysed by histidinol-phosphate aminotransferase: hisC (DM40_1143), hisC (DM40_407).
(8) L-Histidinol phosphate => L-Histidinol. L-Histidinol phosphate + H2O <=> L-Histidinol + Orthophosphate (R03013, EC 3.1.3.15). Catalysed by histidinol-phosphatase: DM40_1449.
(9) L-Histidinol => L-Histidinal. L-Histidinol + NAD+ <=> L-Histidinal + NADH + H+ (R03012, EC 1.1.1.23). Catalysed by histidinol dehydrogenase: hisD (DM40_1142).
(10) L-Histidinal => L-Histidine. L-Histidinal + H2O + NAD+ <=> L-Histidine + NADH + H+ (R01163, EC 1.1.1.23). Catalysed by histidinol dehydrogenase: hisD.

Shikimate pathway, phosphoenolpyruvate + erythrose-4P => chorismate (module M00022, complete in this genome):
(1) Phosphoenolpyruvate + D-Erythrose 4-phosphate => 2-Dehydro-3-deoxy-D-arabino-heptonate 7-phosphate. Phosphoenolpyruvate + D-Erythrose 4-phosphate + H2O <=> 2-Dehydro-3-deoxy-D-arabino-heptonate 7-phosphate + Orthophosphate (R01826, EC 2.5.1.54). Catalysed by 3-deoxy-7-phosphoheptulonate synthase: DM40_1430, DM40_3336.
(2) 2-Dehydro-3-deoxy-D-arabino-heptonate 7-phosphate => 3-Dehydroquinate. 2-Dehydro-3-deoxy-D-arabino-heptonate 7-phosphate <=> 3-Dehydroquinate + Orthophosphate (R03083, EC 4.2.3.4). Catalysed by 3-dehydroquinate synthase: aroB (DM40_1112).
(3) 3-Dehydroquinate => 3-Dehydroshikimate. 3-Dehydroquinate <=> 3-Dehydroshikimate + H2O (R03084, EC 4.2.1.10). Catalysed by 3-dehydroquinate dehydratase II: aroQ (DM40_1311), aroQ (DM40_3154).
(4) 3-Dehydroshikimate => Shikimate. Shikimate + NADP+ <=> 3-Dehydroshikimate + NADPH + H+ (R02413, EC 1.1.1.25). Catalysed by shikimate dehydrogenase: aroE (DM40_1317), aroE (DM40_3386).
(5) Shikimate => Shikimate 3-phosphate. ATP + Shikimate <=> ADP + Shikimate 3-phosphate (R02412, EC 2.7.1.71). Catalysed by shikimate kinase: DM40_1111.
(6) Shikimate 3-phosphate => 5-O-(1-Carboxyvinyl)-3-phosphoshikimate. Phosphoenolpyruvate + Shikimate 3-phosphate <=> Orthophosphate + 5-O-(1-Carboxyvinyl)-3-phosphoshikimate (R03460, EC 2.5.1.19). Catalysed by 3-phosphoshikimate 1-carboxyvinyltransferase: aroA (DM40_1706).
(7) 5-O-(1-Carboxyvinyl)-3-phosphoshikimate => Chorismate. 5-O-(1-Carboxyvinyl)-3-phosphoshikimate <=> Chorismate + Orthophosphate (R01714, EC 4.2.3.5). Catalysed by chorismate synthase: aroC (DM40_2085).

Tryptophan biosynthesis, chorismate => tryptophan (module M00023, complete in this genome):
(1) Chorismate => Anthranilate. Chorismate + Ammonia <=> Anthranilate + Pyruvate + H2O (R00985, EC 4.1.3.27). Catalysed by anthranilate synthase component I: trpE (DM40_1236); anthranilate synthase component II: DM40_1235. Alternatively: Chorismate + L-Glutamine <=> Anthranilate + Pyruvate + L-Glutamate (R00986, EC 4.1.3.27). Catalysed by anthranilate synthase component I: trpE; anthranilate synthase component II: DM40_1235.
(2) Anthranilate => N-(5-Phospho-D-ribosyl)anthranilate. N-(5-Phospho-D-ribosyl)anthranilate + Diphosphate <=> Anthranilate + 5-Phospho-alpha-D-ribose 1-diphosphate (R01073, EC 2.4.2.18). Catalysed by anthranilate phosphoribosyltransferase: trpD (DM40_1234).
(3) N-(5-Phospho-D-ribosyl)anthranilate <=> 1-(2-Carboxyphenylamino)-1-deoxy-D-ribulose 5-phosphate (R03509, EC 5.3.1.24). Catalysed by phosphoribosylanthranilate isomerase: DM40_3959.
(4) 1-(2-Carboxyphenylamino)-1-deoxy-D-ribulose 5-phosphate => Indoleglycerol phosphate. 1-(2-Carboxyphenylamino)-1-deoxy-D-ribulose 5-phosphate <=> Indoleglycerol phosphate + CO2 + H2O (R03508, EC 4.1.1.48). Catalysed by indole-3-glycerol phosphate synthase: DM40_1233.
(5) Indoleglycerol phosphate => L-Tryptophan. L-Serine + Indoleglycerol phosphate <=> L-Tryptophan + D-Glyceraldehyde 3-phosphate + H2O (R02722, EC 4.2.1.20). Catalysed by tryptophan synthase alpha chain: trpA (DM40_3962); tryptophan synthase beta chain: trpB (DM40_3960).

Ornithine biosynthesis, glutamate => ornithine (module M00028, complete in this genome):
(1) L-Glutamate => N-Acetyl-L-glutamate. Acetyl-CoA + L-Glutamate <=> CoA + N-Acetyl-L-glutamate (R00259, EC 2.3.1.1). Catalysed by glutamate N-acetyltransferase / amino-acid N-acetyltransferase: argJ (DM40_1276); amino-acid N-acetyltransferase: argA (DM40_2796).
(2) N-Acetyl-L-glutamate => N-Acetyl-L-glutamate 5-phosphate. ATP + N-Acetyl-L-glutamate <=> ADP + N-Acetyl-L-glutamate 5-phosphate (R02649, EC 2.7.2.8). Catalysed by acetylglutamate kinase: argB (DM40_697).
(3) N-Acetyl-L-glutamate 5-phosphate => N-Acetyl-L-glutamate 5-semialdehyde. N-Acetyl-L-glutamate 5-semialdehyde + Orthophosphate + NADP+ <=> N-Acetyl-L-glutamate 5-phosphate + NADPH + H+ (R03443, EC 1.2.1.38). Catalysed by N-acetyl-gamma-glutamyl-phosphate reductase: argC (DM40_1026), argC (DM40_3423).
(4) N-Acetyl-L-glutamate 5-semialdehyde => N-Acetylornithine. N-Acetylornithine + 2-Oxoglutarate <=> N-Acetyl-L-glutamate 5-semialdehyde + L-Glutamate (R02283, EC 2.6.1.11). Catalysed by acetylornithine/N-succinyldiaminopimelate aminotransferase: argD.
(5) N-Acetylornithine => L-Ornithine. N-Acetylornithine + H2O <=> Acetate + L-Ornithine (R00669, EC 3.5.1.16). Catalysed by acetylornithine deacetylase: argE (DM40_2600), argE (DM40_5242). Alternatively: N-Acetylornithine + L-Glutamate <=> L-Ornithine + N-Acetyl-L-glutamate (R02282, EC 2.3.1.35). Catalysed by glutamate N-acetyltransferase / amino-acid N-acetyltransferase: argJ.

Glycolysis, core module involving three-carbon compounds (module M00002, complete in this genome):
(1) Glycerone phosphate <=> D-Glyceraldehyde 3-phosphate. D-Glyceraldehyde 3-phosphate <=> Glycerone phosphate (R01015, EC 5.3.1.1). Catalysed by triosephosphate isomerase (TIM): tpiA (DM40_2902).
(2) D-Glyceraldehyde 3-phosphate <=> 3-Phospho-D-glyceroyl phosphate. D-Glyceraldehyde 3-phosphate + Orthophosphate + NAD+ <=> 3-Phospho-D-glyceroyl phosphate + NADH + H+ (R01061, EC 1.2.1.12). Catalysed by glyceraldehyde 3-phosphate dehydrogenase (phosphorylating): gap (DM40_1342).
(3) 3-Phospho-D-glyceroyl phosphate <=> 3-Phospho-D-glycerate. ATP + 3-Phospho-D-glycerate <=> ADP + 3-Phospho-D-glyceroyl phosphate (R01512, EC 2.7.2.3). Catalysed by phosphoglycerate kinase: DM40_259.
(4) 3-Phospho-D-glycerate <=> 2-Phospho-D-glycerate. 2-Phospho-D-glycerate <=> 3-Phospho-D-glycerate (R01518, EC 5.4.2.11). Catalysed by 2,3-bisphosphoglycerate-dependent phosphoglycerate mutase: gpmA (DM40_459); 2,3-bisphosphoglycerate-dependent phosphoglycerate mutase: DM40_1382.
(5) 2-Phospho-D-glycerate <=> Phosphoenolpyruvate. 2-Phospho-D-glycerate <=> Phosphoenolpyruvate + H2O (R00658, EC 4.2.1.11). Catalysed by enolase 1/2/3: eno (DM40_2747).
(6) Phosphoenolpyruvate => Pyruvate. ATP + Pyruvate <=> ADP + Phosphoenolpyruvate (R00200, EC 2.7.1.40). Catalysed by pyruvate kinase: pyk (DM40_258).

Threonine biosynthesis, aspartate => homoserine => threonine (module M00018, complete in this genome):
(1) L-Aspartate => 4-Phospho-L-aspartate. Reaction R00480 (DM40_2714), as in step 1 of module M00016.
(2) 4-Phospho-L-aspartate => L-Aspartate 4-semialdehyde. Reaction R02291 (asd), as in step 2 of module M00016.
(3) L-Aspartate 4-semialdehyde => L-Homoserine. L-Homoserine + NAD+ <=> L-Aspartate 4-semialdehyde + NADH + H+ (R01773, EC 1.1.1.3). Catalysed by homoserine dehydrogenase: DM40_2451. Alternatively: L-Homoserine + NADP+ <=> L-Aspartate 4-semialdehyde + NADPH + H+ (R01775, EC 1.1.1.3). Catalysed by homoserine dehydrogenase: DM40_2451.
(4) L-Homoserine => O-Phospho-L-homoserine. ATP + L-Homoserine <=> ADP + O-Phospho-L-homoserine (R01771, EC 2.7.1.39). Catalysed by homoserine kinase type II: thrB (DM40_3876).
(5) O-Phospho-L-homoserine => L-Threonine. O-Phospho-L-homoserine + H2O <=> L-Threonine + Orthophosphate (R01466, EC 4.2.3.1). Catalysed by threonine synthase: thrC (DM40_2450).

Pentose phosphate pathway, non-oxidative phase, fructose-6P => ribose-5P (module M00007, complete in this genome):
(1) D-Fructose 6-phosphate + D-Glyceraldehyde 3-phosphate <=> D-Erythrose 4-phosphate + D-Xylulose 5-phosphate (R01067, EC 2.2.1.1). Catalysed by transketolase: tkt (DM40_1341), DM40_4949, DM40_4950.
(2) D-Erythrose 4-phosphate + D-Fructose 6-phosphate <=> Sedoheptulose 7-phosphate + D-Glyceraldehyde 3-phosphate. Sedoheptulose 7-phosphate + D-Glyceraldehyde 3-phosphate <=> D-Erythrose 4-phosphate + D-Fructose 6-phosphate (R08575, EC 2.2.1.2). Catalysed by transaldolase: tal (DM40_2992).
(3) Sedoheptulose 7-phosphate + D-Glyceraldehyde 3-phosphate <=> D-Ribose 5-phosphate + D-Xylulose 5-phosphate (R01641, EC 2.2.1.1). Catalysed by transketolase: tkt, DM40_4949, DM40_4950.
(4) D-Xylulose 5-phosphate <=> D-Ribulose 5-phosphate. D-Ribulose 5-phosphate <=> D-Xylulose 5-phosphate (R01529, EC 5.1.3.1). Catalysed by ribulose-phosphate 3-epimerase: rpe (DM40_1238).
(5) D-Ribulose 5-phosphate <=> D-Ribose 5-phosphate. D-Ribose 5-phosphate <=> D-Ribulose 5-phosphate (R01056, EC 5.3.1.6). Catalysed by ribose 5-phosphate isomerase A: rpiA (DM40_2178).

Serine biosynthesis, glycerate-3P => serine (module M00020, complete in this genome):
(1) 3-Phospho-D-glycerate <=> 3-Phosphonooxypyruvate. 3-Phospho-D-glycerate + NAD+ <=> 3-Phosphonooxypyruvate + NADH + H+ (R01513, EC 1.1.1.95). Catalysed by D-3-phosphoglycerate dehydrogenase / 2-oxoglutarate reductase: DM40_4971, DM40_734.
(2) 3-Phosphonooxypyruvate <=> O-Phospho-L-serine. O-Phospho-L-serine + 2-Oxoglutarate <=> 3-Phosphonooxypyruvate + L-Glutamate (R04173, EC 2.6.1.52). Catalysed by phosphoserine aminotransferase: serC (DM40_1703).
(3) O-Phospho-L-serine => L-Serine. O-Phospho-L-serine + H2O <=> L-Serine + Orthophosphate (R00582, EC 3.1.3.3). Catalysed by phosphoserine phosphatase: serB (DM40_2380).

Phenylalanine biosynthesis, chorismate => phenylpyruvate => phenylalanine (module M00024, complete in this genome):
(1) Chorismate <=> Prephenate (R01715, EC 5.4.99.5). Catalysed by chorismate mutase: DM40_1665; chorismate mutase / prephenate dehydratase: pheA (DM40_1704).
(2) Prephenate => Phenylpyruvate. Prephenate <=> Phenylpyruvate + H2O + CO2 (R01373, EC 4.2.1.51, 4.2.1.91). Catalysed by cyclohexadienyl dehydratase: DM40_886; chorismate mutase / prephenate dehydratase: pheA.
(3) Phenylpyruvate => L-Phenylalanine. L-Phenylalanine + 2-Oxoglutarate <=> Phenylpyruvate + L-Glutamate (R00694, EC 2.6.1.57, 2.6.1.9). Catalysed by histidinol-phosphate aminotransferase: hisC; aromatic-amino-acid transaminase: tyrB (DM40_2805), DM40_2856, DM40_4344.

Tyrosine biosynthesis, chorismate => HPP => tyrosine (module M00025, complete in this genome):
(1) Chorismate => Prephenate. Reaction R01715 (DM40_1665, pheA), as in step 1 of module M00024.
(2) Prephenate => 3-(4-Hydroxyphenyl)pyruvate. Prephenate + NAD+ <=> 3-(4-Hydroxyphenyl)pyruvate + CO2 + NADH + H+ (R01728, EC 1.3.1.12). Catalysed by prephenate dehydrogenase: DM40_1705.
(3) 3-(4-Hydroxyphenyl)pyruvate => L-Tyrosine. L-Tyrosine + 2-Oxoglutarate <=> 3-(4-Hydroxyphenyl)pyruvate + L-Glutamate (R00734, EC 2.6.1.57, 2.6.1.9). Catalysed by histidinol-phosphate aminotransferase: hisC; aromatic-amino-acid transaminase: tyrB, DM40_2856, DM40_4344.

Citrate cycle, first carbon oxidation, oxaloacetate => 2-oxoglutarate (module M00010, complete in this genome):
(1) Oxaloacetate + Acetyl-CoA => Citrate. Citrate + CoA <=> Acetyl-CoA + H2O + Oxaloacetate (R00351, EC 2.3.3.1, 2.3.3.5). Catalysed by citrate synthase: DM40_170, gltA (DM40_3946); 2-methylcitrate synthase: DM40_3289.
(2) Citrate => Isocitrate. Citrate <=> cis-Aconitate + H2O (R01325, EC 4.2.1.3). Catalysed by aconitate hydratase: acnA (DM40_3935); aconitate hydratase 2 / 2-methylisocitrate dehydratase: acnB (DM40_5254). Then: Isocitrate <=> cis-Aconitate + H2O (R01900, EC 4.2.1.3). Catalysed by aconitate hydratase: acnA; aconitate hydratase 2 / 2-methylisocitrate dehydratase: acnB. Alternatively: Citrate <=> Isocitrate (R01324, EC 4.2.1.3). Catalysed by aconitate hydratase: acnA; aconitate hydratase 2 / 2-methylisocitrate dehydratase: acnB.
(3) Isocitrate => 2-Oxoglutarate. Isocitrate + NADP+ <=> Oxalosuccinate + NADPH + H+ (R01899, EC 1.1.1.42). Catalysed by isocitrate dehydrogenase: DM40_159, icd (DM40_160). Then: Oxalosuccinate <=> 2-Oxoglutarate + CO2 (R00268, EC 1.1.1.42). Catalysed by isocitrate dehydrogenase: DM40_159, icd. Alternatively: Isocitrate + NADP+ <=> 2-Oxoglutarate + CO2 + NADPH + H+ (R00267, EC 1.1.1.42). Catalysed by isocitrate dehydrogenase: DM40_159, icd.

Proline biosynthesis, glutamate => proline (module M00015, complete in this genome):
(1) L-Glutamate => L-Glutamyl 5-phosphate. ATP + L-Glutamate <=> ADP + L-Glutamyl 5-phosphate (R00239, EC 2.7.2.11). Catalysed by glutamate 5-kinase: proB (DM40_1291).
(2) L-Glutamyl 5-phosphate => L-Glutamate 5-semialdehyde. L-Glutamate 5-semialdehyde + Orthophosphate + NADP+ <=> L-Glutamyl 5-phosphate + NADPH + H+ (R03313, EC 1.2.1.41). Catalysed by glutamate-5-semialdehyde dehydrogenase: proA (DM40_1355).
(3) L-Glutamate 5-semialdehyde => (S)-1-Pyrroline-5-carboxylate. L-Glutamate 5-semialdehyde <=> (S)-1-Pyrroline-5-carboxylate + H2O (R03314). Non-enzymatic.
(4) (S)-1-Pyrroline-5-carboxylate => L-Proline. L-Proline + NADP+ <=> (S)-1-Pyrroline-5-carboxylate + NADPH + H+ (R01251, EC 1.5.1.2). Catalysed by pyrroline-5-carboxylate reductase: proC (DM40_1422).

Arginine biosynthesis, ornithine => arginine (module M00844, complete in this genome):
(1) Carbamoyl phosphate + L-Ornithine => L-Citrulline. Carbamoyl phosphate + L-Ornithine <=> Orthophosphate + L-Citrulline (R01398, EC 2.1.3.3). Catalysed by ornithine carbamoyltransferase: argF (DM40_188).
(2) L-Citrulline + L-Aspartate => N-(L-Arginino)succinate. ATP + L-Citrulline + L-Aspartate <=> AMP + Diphosphate + N-(L-Arginino)succinate (R01954, EC 6.3.4.5). Catalysed by argininosuccinate synthase: argG (DM40_3732).
(3) N-(L-Arginino)succinate => L-Arginine + Fumarate. N-(L-Arginino)succinate <=> Fumarate + L-Arginine (R01086, EC 4.3.2.1). Catalysed by argininosuccinate lyase: argH (DM40_65).

Methionine biosynthesis, aspartate => homoserine => methionine (module M00017, partly present):
(1) L-Aspartate => 4-Phospho-L-aspartate. Reaction R00480 (DM40_2714), as in step 1 of module M00016.
(2) 4-Phospho-L-aspartate => L-Aspartate 4-semialdehyde. Reaction R02291 (asd), as in step 2 of module M00016.
(3) L-Aspartate 4-semialdehyde => L-Homoserine. Reaction R01773 (DM40_2451), as in step 3 of module M00018. Alternatively: Reaction R01775 (DM40_2451), as in step 3 of module M00018.
(4) L-Homoserine => O-Succinyl-L-homoserine. Succinyl-CoA + L-Homoserine <=> CoA + O-Succinyl-L-homoserine (R01777, EC 2.3.1.46). Catalysed by homoserine O-acetyltransferase/O-succinyltransferase: metX (DM40_700).
(5) O-Succinyl-L-homoserine => L-Cystathionine. Reaction R03260.
(6) From the product of step 3: L-Homoserine => O-Phospho-L-homoserine. Reaction R01771 (thrB), as in step 4 of module M00018.
(7) O-Phospho-L-homoserine => L-Cystathionine. Reaction R13363.
(8) L-Cystathionine => L-Homocysteine. L-Cystathionine + H2O <=> L-Homocysteine + Ammonia + Pyruvate (R01286, EC 4.4.1.13). Catalysed by cysteine-S-conjugate beta-lyase: metC (DM40_2381), metC (DM40_4841).
(9) L-Homocysteine => L-Methionine. 5-Methyltetrahydrofolate + L-Homocysteine <=> Tetrahydrofolate + L-Methionine (R00946, EC 2.1.1.13). Catalysed by 5-methyltetrahydrofolate--homocysteine methyltransferase: DM40_516, metH (DM40_517). Alternatively: 5-Methyltetrahydropteroyltri-L-glutamate + L-Homocysteine <=> Tetrahydropteroyltri-L-glutamate + L-Methionine (R04405, EC 2.1.1.14). Catalysed by 5-methyltetrahydropteroyltriglutamate--homocysteine methyltransferase: metE (DM40_3134).

Isoleucine biosynthesis, pyruvate => 2-oxobutanoate (module M00535, partly present):
(1) Pyruvate => (R)-2-Methylmalate. Reaction R07399.
(2) (R)-2-Methylmalate => 2-Methylmaleate. (R)-2-Methylmalate <=> 2-Methylmaleate + H2O (R03896, EC 4.2.1.35). Catalysed by 3-isopropylmalate/(R)-2-methylmalate dehydratase large subunit: leuC (DM40_3953); 3-isopropylmalate/(R)-2-methylmalate dehydratase small subunit: leuD (DM40_3954).
(3) 2-Methylmaleate => D-erythro-3-Methylmalate. 2-Methylmaleate + H2O <=> D-erythro-3-Methylmalate (R03898, EC 4.2.1.35). Catalysed by 3-isopropylmalate/(R)-2-methylmalate dehydratase large subunit: leuC; 3-isopropylmalate/(R)-2-methylmalate dehydratase small subunit: leuD.
(4) D-erythro-3-Methylmalate => 2-Oxobutanoate. 2-Oxobutanoate + CO2 + NADH + H+ <=> D-erythro-3-Methylmalate + NAD+ (R00994, EC 1.1.1.85). Catalysed by 3-isopropylmalate dehydrogenase: leuB (DM40_3955).

Formaldehyde assimilation, ribulose monophosphate pathway (module M00345, partly present):
(1) D-Ribulose 5-phosphate + Formaldehyde <=> D-arabino-Hex-3-ulose 6-phosphate. Reaction R05338.
(2) D-arabino-Hex-3-ulose 6-phosphate <=> D-Fructose 6-phosphate. Reaction R05339.
(3) D-Fructose 6-phosphate <=> D-Fructose 1,6-bisphosphate. ATP + D-Fructose 6-phosphate <=> ADP + D-Fructose 1,6-bisphosphate (R00756, EC 2.7.1.11). Catalysed by 6-phosphofructokinase 2: DM40_4407.
(4) D-Fructose 1,6-bisphosphate <=> D-Glyceraldehyde 3-phosphate. D-Fructose 1,6-bisphosphate <=> Glycerone phosphate + D-Glyceraldehyde 3-phosphate (R01068, EC 4.1.2.13). Catalysed by fructose-bisphosphate aldolase, class II: fba (DM40_257).

Further reactions:
  N-Acetyl-L-citrulline => L-Citrulline. N-Acetyl-L-citrulline + H2O <=> Acetate + L-Citrulline (R09107, EC 3.5.1.16). Catalysed by acetylornithine deacetylase: argE.
  L-Threonine => 2-Oxobutanoate. L-Threonine <=> 2-Oxobutanoate + Ammonia (R00996, EC 4.3.1.19). Catalysed by threonine dehydratase: psdht (DM40_2601), ilvA (DM40_353), eutB (DM40_5475); L-serine/L-threonine ammonia-lyase: sds (DM40_1911).
  L-Methionine => S-Adenosyl-L-methionine. Orthophosphate + Diphosphate + S-Adenosyl-L-methionine <=> ATP + L-Methionine + H2O (R00177, EC 2.5.1.6). Catalysed by S-adenosylmethionine synthetase: metK (DM40_684).
  S-Adenosyl-L-homocysteine => S-Ribosyl-L-homocysteine. S-Adenosyl-L-homocysteine + H2O <=> S-Ribosyl-L-homocysteine + Adenine (R00194, EC 3.2.2.9). Catalysed by adenosylhomocysteine nucleosidase: mtnN (DM40_2068).
  Prephenate => L-Arogenate. Oxaloacetate + L-Arogenate <=> L-Aspartate + Prephenate (R01731, EC 2.6.1.57). Catalysed by aromatic-amino-acid transaminase: tyrB, DM40_2856, DM40_4344.
  L-Arogenate => L-Phenylalanine. L-Arogenate <=> L-Phenylalanine + H2O + CO2 (R00691, EC 4.2.1.51, 4.2.1.91). Catalysed by cyclohexadienyl dehydratase: DM40_886; chorismate mutase / prephenate dehydratase: pheA.
  L-Serine => O-Acetyl-L-serine. L-Serine + Acetyl-CoA <=> O-Acetyl-L-serine + CoA (R00586, EC 2.3.1.30). Catalysed by serine O-acetyltransferase: cysE (DM40_2723), DM40_3446.
  D-Ribose 5-phosphate => 5-Phospho-alpha-D-ribose 1-diphosphate. ATP + D-Ribose 5-phosphate <=> AMP + 5-Phospho-alpha-D-ribose 1-diphosphate (R01049, EC 2.7.6.1). Catalysed by ribose-phosphate pyrophosphokinase: prs (DM40_404).
  Pyruvate => Oxaloacetate. ATP + Pyruvate + HCO3- <=> ADP + Orthophosphate + Oxaloacetate (R00344, EC 6.4.1.1). Catalysed by pyruvate carboxylase: pyc (DM40_5500).
  3-Methyl-2-oxobutanoic acid => alpha-Isopropylmalate. alpha-Isopropylmalate + CoA <=> Acetyl-CoA + 3-Methyl-2-oxobutanoic acid + H2O (R01213, EC 2.3.3.13). Catalysed by 2-isopropylmalate synthase: leuA (DM40_2910), leuA (DM40_414).
  alpha-Isopropylmalate => (2R,3S)-3-Isopropylmalate. (2R,3S)-3-Isopropylmalate <=> alpha-Isopropylmalate (R10170, EC 4.2.1.33). Catalysed by 3-isopropylmalate/(R)-2-methylmalate dehydratase large subunit: leuC; 3-isopropylmalate/(R)-2-methylmalate dehydratase small subunit: leuD.
  (2R,3S)-3-Isopropylmalate => 4-Methyl-2-oxopentanoate. (2R,3S)-3-Isopropylmalate + NAD+ <=> 4-Methyl-2-oxopentanoate + CO2 + NADH + H+ (R10052, EC 1.1.1.85). Catalysed by 3-isopropylmalate dehydrogenase: leuB.
  L-Aspartate => L-Asparagine. ATP + L-Aspartate + L-Glutamine + H2O <=> AMP + Diphosphate + L-Asparagine + L-Glutamate (R00578, EC 6.3.5.4). Catalysed by asparagine synthase (glutamine-hydrolysing): asnB (DM40_4807).
  L-Glutamate => L-Glutamine. ATP + L-Glutamate + Ammonia <=> ADP + Orthophosphate + L-Glutamine (R00253, EC 6.3.1.2). Catalysed by glutamine synthetase: glnA (DM40_2789), DM40_2809, DM40_4859, DM40_590.
  L-Glutamine => L-Glutamate. 2 L-Glutamate + NADP+ <=> L-Glutamine + 2-Oxoglutarate + NADPH + H+ (R00114, EC 1.4.1.13). Catalysed by glutamate synthase (NADPH) large chain: DM40_1121; glutamate synthase (NADPH) small chain: gltD (DM40_1122).
  L-Threonine <=> Glycine. L-Threonine <=> Glycine + Acetaldehyde (R00751, EC 4.1.2.48). Catalysed by threonine aldolase: DM40_3262.
  Glycine <=> L-Serine. 5,10-Methylenetetrahydrofolate + Glycine + H2O <=> Tetrahydrofolate + L-Serine (R00945, EC 2.1.2.1). Catalysed by glycine hydroxymethyltransferase: DM40_1469, glyA2 (DM40_3011), DM40_3575, DM40_5055.
  L-Serine => Pyruvate. L-Serine <=> Pyruvate + Ammonia (R00220, EC 4.3.1.17, 4.3.1.19). Catalysed by L-serine dehydratase: DM40_3056, DM40_915; threonine dehydratase: psdht, ilvA, eutB; L-serine/L-threonine ammonia-lyase: sds.
  2-Oxoglutarate <=> L-Glutamate. L-Alanine + 2-Oxoglutarate <=> Pyruvate + L-Glutamate (R00258, EC 2.6.1.2). Catalysed by alanine-synthesizing transaminase: DM40_2452.
  (S)-1-Pyrroline-5-carboxylate => L-Proline. L-Proline + NAD+ <=> (S)-1-Pyrroline-5-carboxylate + NADH + H+ (R01248, EC 1.5.1.2). Catalysed by pyrroline-5-carboxylate reductase: proC.
  L-Phenylalanine => L-Tyrosine. Tetrahydrobiopterin + L-Phenylalanine + Oxygen <=> Dihydrobiopterin + L-Tyrosine + H2O (R01795, EC 1.14.16.1). Catalysed by phenylalanine-4-hydroxylase: phhA (DM40_855).
  O-Acetyl-L-serine => S-Sulfo-L-cysteine. O-Acetyl-L-serine + Thiosulfate <=> S-Sulfo-L-cysteine + Acetate (R03132, EC 2.5.1.144). Catalysed by S-sulfo-L-cysteine synthase (O-acetyl-L-serine-dependent): cysM (DM40_1716).
  L-Histidinol => L-Histidine. L-Histidinol + 2 NAD+ + H2O <=> L-Histidine + 2 NADH + 2 H+ (R01158, EC 1.1.1.23). Catalysed by histidinol dehydrogenase: hisD.
  L-Leucine <=> 4-Methyl-2-oxopentanoate. L-Leucine + 2-Oxoglutarate <=> 4-Methyl-2-oxopentanoate + L-Glutamate (R01090, EC 2.6.1.42). Catalysed by branched-chain amino acid aminotransferase: ilvE.

Modules complete in this genome:
  Valine/isoleucine biosynthesis, pyruvate => valine / 2-oxobutanoate => isoleucine (M00019)
  Serine biosynthesis, glycerate-3P => serine (M00020)
  Shikimate pathway, phosphoenolpyruvate + erythrose-4P => chorismate (M00022)
  Tryptophan biosynthesis, chorismate => tryptophan (M00023)
  Phenylalanine biosynthesis, chorismate => phenylpyruvate => phenylalanine (M00024)
  Tyrosine biosynthesis, chorismate => HPP => tyrosine (M00025)
  Histidine biosynthesis, PRPP => histidine (M00026)
  Ornithine biosynthesis, glutamate => ornithine (M00028)
  Citrate cycle, first carbon oxidation, oxaloacetate => 2-oxoglutarate (M00010)
  Glycolysis, core module involving three-carbon compounds (M00002)
  PRPP biosynthesis, ribose-5P => PRPP (M00005)
  Pentose phosphate pathway, non-oxidative phase, fructose-6P => ribose-5P (M00007)
  Proline biosynthesis, glutamate => proline (M00015)
  Lysine biosynthesis, succinyl-DAP pathway, aspartate => lysine (M00016)
  Threonine biosynthesis, aspartate => homoserine => threonine (M00018)
  Isoleucine biosynthesis, threonine => 2-oxobutanoate => isoleucine (M00570)
  Leucine biosynthesis, 2-oxoisovalerate => 2-oxoisocaproate (M00432)
  Arginine biosynthesis, ornithine => arginine (M00844)
